Reactions with no subsystem in Campylobacter showae
Subsystem of 204.182 (emmamglass/ProbioticsAndWomensHealth), a genome-scale metabolic model of Campylobacter showae. It holds 82 reactions and 93 genes.
The model names genes by KEGG entries, such as crx:CRECT_1596. These are probably homologs, not this organism's own genes.

1. tRNA containing 5-carboxymethylaminomethyl-2-thiouridine:oxygenoxidoreductase (rxn13976_c), EC 1.5.3.-
   tRNA containing cnm5s2U + O2 + H2O <=> H2O2 + Glyoxalate + tRNA containing 5-aminomethyl-2-thiouridine  (cytosol)
   Genes: crx:CRECT_1596

2. S-adenosyl-L-methionine:tRNA 5-methylaminomethyl-2-thiouridinemethyltransferase (rxn14216_c), EC 2.1.1.61
   S-Adenosyl-L-methionine + tRNA containing 5-aminomethyl-2-thiouridine <=> S-Adenosyl-homocysteine + tRNA containing 5-methylaminomethyl-2-thiouridylate + H+  (cytosol)
   Genes: crx:CRECT_1596

3. Monocarboxylic acid amide amidohydrolase (rxn06522_c), EC 3.5.1.4
   Monocarboxylic acid amide + H2O <=> Carboxylic acid + NH3  (cytosol)
   Genes: lagg:B0E33_10030

4. O3-Acetyl-L-serine acetate-lyase (adding hydrogen sulfide) (rxn33241_c), EC 2.5.1.47, 2.5.1.49
   H2S2O3 + O-Acetyl-L-serine + trdrd <=> Acetate + Sulfite + L-Cysteine + trdox + H+  (cytosol)
   Genes: crx:CRECT_0772 or crx:CRECT_1006

5. Hydrogen Sulfide Nadp Oxidoreductase (rxn31408_c)
   3 H2O + NADP + H2S <=> NADPH + 5 H+ + Sulfite  (cytosol)
   Genes: ccv:CCV52592_2094 or ccoc:CCON33237_1784 or mmv:MYCMA_1352 or afc:AFAEC_1527

6. Protein biosynthesis (protein_rxn)
   0.5 L-Alanine + 0.25 L-Arginine + 0.5 L-Asparagine + 0.5 L-Aspartate + 0.05 L-Cysteine + 0.25 L-Glutamine + 0.5 L-Glutamate + 0.5 Glycine + 0.05 L-Histidine + 0.5 L-Isoleucine + 0.5 L-Leucine + 0.5 L-Lysine + 0.25 L-Methionine + 0.5 L-Phenylalanine + 0.25 L-Proline + 0.5 L-Serine + 0.5 L-Threonine + 0.05 L-Tryptophan + 0.25 L-Tyrosine + 0.5 L-Valine + H2O + 20 ATP => Protein biosynthesis + 20 ADP + 20 Phosphate  (cytosol)

7. Biomass Reaction (biomass_GmNeg)
   0.4 Protein biosynthesis + 0.15 RNA transcription + 0.05 DNA replication + 0.05 Lipid + 0.2 Cofactor Pool + 20 H2O + 20 ATP => Biomass + 20 ADP + 20 Phosphate  (cytosol)

8. CTP:tRNA cytidylyltransferase (rxn16221_c), EC 2.7.7.72
   CTP + tRNA with a 3' cytidine <=> tRNA with a 3' CC + PPi + H+  (cytosol)
   Genes: cst:CLOST_0552 or crx:CRECT_1090

9. ATP:tRNA adenylyltransferase (rxn16223_c), EC 2.7.7.72
   tRNA with a 3' CC + ATP <=> tRNA with a 3' CCA end + PPi + H+  (cytosol)
   Genes: cst:CLOST_0552 or crx:CRECT_1090

10. Pled (rxn26310_c), EC 2.7.7.65
   2 GTP <=> cdiGMP + 2 PPi + 2 H+  (cytosol)
   Genes: mzi:HWN40_06070 or taf:THA_710 or gtl:EP073_00665 or pep:AQ505_20000 or dti:Desti_0042 or kst:KSMBR1_1896 or daf:Desaf_1648 or hmr:Hipma_0333 or dto:TOL2_C40960 or slac:SKTS_23530 or pca:Pcar_1177 or paco:AACT_2886 or tjr:TherJR_1765 or mpur:MARPU_11275 or dti:Desti_0289 or dov:DSCO28_27300 or nam:NAMH_1049 or cpaf:C6V80_04745 or marn:LN42_03890 or caby:Cabys_1654 or ccro:CMC5_062170 or apai:APAC_0499 or magn:WV31_00700

11. Phosphodiesterase (Misleading) (rxn26073_c), EC 3.1.4.52
   H2O + cdiGMP <=> 5'-Phosphoguanylyl(3'->5')guanosine + H+  (cytosol)
   Genes: cja:CJA_3714 or zdf:AN401_00140 or mad:HP15_p187g91 or amal:I607_15875

12. 2-oxoglutarate synthase (rxn31312_c), EC 1.2.7.3
   Succinyl-CoA + Reducedferredoxin + CO2 + H+ <=> Oxidizedferredoxin + CoA + 2-Oxoglutarate  (cytosol)
   Genes: crx:CRECT_1215 or crx:CRECT_1214 or crx:CRECT_1213 or crx:CRECT_1212

13. (FeFe)-hydrogenase (rxn35454_c), EC 1.12.7.2, 1.12.99.-
   2 H+ + 2 Reducedferredoxin <=> 2 Oxidizedferredoxin + H2  (cytosol)
   Genes: emi:Emin_1130 or tye:THEYE_A0988 or gem:GM21_1074

14. rxn41598_c, EC 1.18.6.2
   12 Reduced-ferredoxins + 40 H2O + 40 ATP + N2 <=> 12 Oxidized-ferredoxins + 40 ADP + 40 Phosphate + 2 NH3 + 26 H+ + 3 H2  (cytosol)

15. Acylphosphatase (rxn34191_c), EC 3.6.1.7
   H2O + 1,3-Bisphospho-D-glycerate => 3-Phosphoglycerate + Phosphate + H+  (cytosol)
   Genes: vcy:IX92_06740

16. 3'(2'),5'-BISPHOSPHATE-NUCLEOTIDASE-RXN (rxn32810_c), EC 3.1.3.7
   Adenosine 3-5-bisphosphate + H2O => Phosphate + AMP  (cytosol)
   Genes: dal:Dalk_2742 or crx:CRECT_0219 or bcp:BLBCPU_438

17. Nicotinate Nucleotide Pyrophosphate Phosphoribosyltransferase Carboxylating (rxn31437_c)
   3 Quinolinate + H+ + 5 PRPP => 13 CO + 3 Nicotinate ribonucleotide + 6 PPi  (cytosol)
   Genes: mzi:HWN40_12845

18. Histidinol dehydrogenase (rxn28381_c), EC 1.1.1.23
   H2O + 2 NAD + L-Histidinol <=> 2 NADH + 3 H+ + L-Histidine  (cytosol)
   Genes: crx:CRECT_0942 or tpi:TREPR_3204

19. [enzyme]-S-sulfanylcysteine:tRNA-uridine sulfurtransferase(ATP-hydrolysing) (rxn14132_c), EC 2.8.1.4
   tRNA uridine + C15812 + ATP <=> tRNA containing s2U + C15811 + PPi + AMP  (cytosol)
   Genes: rub:GBA63_09860 or crx:CRECT_2194 or crx:CRECT_0263

20. NADH:(quinone-acceptor) oxidoreductase (rxn06429_c), EC 1.6.5.2
   Vitamin K + NADH + H+ <=> Reduced Vitamin K + NAD  (cytosol)
   Genes: rsh:Rsph17029_3750 or cvi:CV_0290 or mhor:MSHOH_3810

21. ATP:adenylylsulfate 3'-phosphotransferase (rxn03372_c), EC 2.7.1.25
   ATP + Adenylylselenate <=> 3'-Phosphoadenylylselenate + ADP + H+  (cytosol)
   Genes: pmob:HG718_01310 or aol:S58_11700 or boi:BLM15_06860 or taz:TREAZ_1731

22. dTDPglucose 4-epimerase (rxn32605_c), EC 5.1.3.2
   dTDPglucose <=> dTDP-galactose  (cytosol)
   Genes: crx:CRECT_1685 or pdu:PDUR_21440

23. Aconitate Hydratase, Glyoxysome (rxn35518_c), EC 4.2.1.3
   Citrate <=> Isocitrate  (cytosol)
   Genes: crx:CRECT_1257

24. Methanol Hydrogen Peroxide Oxidoreductase (rxn31397_c), EC 1.11.1.21, 1.11.1.6, 1.11.1.7
   Methanol + H2O2 => Formaldehyde + 2 H2O  (cytosol)
   Genes: cgra:CGRAC_0803

25. 4-(phosphonooxy)threonine:NAD oxidoreductase (rxn11663_c), EC 1.1.1.262
   NAD + 4-(Phosphonooxy)-threonine => NADH + CO2 + 3-Amino-2-oxopropyl phosphate  (cytosol)
   Genes: rhj:HZY79_12550

26. Plastoquinol:oxidized-plastocyanin oxidoreductase (rxn12059_c), EC 1.10.9.1
   Plastoquinol-9 + 2 Oxidized plastocyanin <=> Plastoquinone A + 2 Reduced plastocyanin + 2 H+  (cytosol)
   Genes: gur:Gura_2379

27. Plastoquinol:oxidized-plastocyanin oxidoreductase (rxn11995_c), EC 1.10.9.1
   Plastoquinol-1 + 2 Oxidized plastocyanin <=> Plastoquinone-1 + 2 H+ + 2 Reduced plastocyanin  (cytosol)
   Genes: gur:Gura_2379

28. R05617_c (rxn31476_c)
   37 1-4-Dihydroxy-2-naphthoate + 14 Farnesylfarnesylgeraniol <=> 27 CO2 + 14 PPi + 135 H+ + 47 2dmmq7  (cytosol)
   Genes: cgra:CGRAC_2063

29. (S)-2-Acetolactate pyruvate-lyase (carboxylating) (rxn34626_c), EC 2.2.1.6
   2-Hydroxyethyl-ThPP + Pyruvate <=> TPP + (2S)-2-hydroxy-2-methyl-3-oxobutanoate  (cytosol)
   Genes: crx:CRECT_1155 or crx:CRECT_1154

30. (S)-2-Aceto-2-hydroxybutanoate pyruvate-lyase (carboxylating) (rxn31792_c), EC 2.2.1.6
   2-Oxobutyrate + 2-Hydroxyethyl-ThPP <=> TPP + 2-Aceto-2-hydroxybutanoate  (cytosol)
   Genes: crx:CRECT_1155 or crx:CRECT_1154

31. 2-Acetolactate pyruvate-lyase (carboxylating) (rxn33391_c), EC 2.2.1.6
   Pyruvate + 2-Hydroxyethyl-ThPP <=> TPP + ALCTT  (cytosol)
   Genes: crx:CRECT_1155 or crx:CRECT_1154

32. N-Acetylmuramoyl-Ala amidohydrolase (rxn02875_c), EC 3.5.1.28
   N-Acetylmuramoyl-Ala + H2O <=> N-Acetyl-D-muramoate + L-Alanine  (cytosol)
   Genes: crx:CRECT_1597 or bmyo:BG05_5733

33. tRNA-guanine:queuine tRNA-ribosyltransferase (rxn06485_c), EC 2.4.2.29
   Base Q + tRNA guanine <=> tRNA queuine + Guanine  (cytosol)
   Genes: crx:CRECT_1246 or psf:PSE_3210

34. UDP-glucose:ditrans,octacis-undecaprenyl-phosphate glucose phosphotransferase (rxn16485_c), EC 2.7.8.31
   (2Z,6Z,10Z,14Z,18Z,22Z,26Z,30Z,34E,38E)-3,7,11,15,19,23,27,31,35,39,43-undecamethyltetratetraconta-2,6,10,14,18,22,26,30,34,38,42-undecaen-1-yl phosphate + UDP-glucose <=> alpha-D-Glucopyranosyl-diphospho-ditrans,octacis-undecaprenol + UMP  (cytosol)
   Genes: bic:LMTR13_09660 or hni:W911_04430

35. 1.3.1.10-RXN (rxn37889_c), EC 1.3.1.104, 1.3.1.39
   Acyl-[acyl-carrier protein] + NADP <=> trans-2,3-Dehydroacyl-[acyl-carrier protein] + NADPH + H+  (cytosol)
   Genes: ccoc:CCON33237_1484

36. 3-Methyl-2-Oxobutanoate:Lipoamide Oxidoreductase(Decarboxylating And Acceptor-2-Methylpropanoylating) (rxn30541_c), EC 1.2.4.4
   Lipoamide + H+ + 3-Methyl-2-oxobutanoate => S-(2-Methylpropionyl)-dihydrolipoamide + CO2  (cytosol)
   Genes: sfc:Spiaf_2502

37. 2-oxoisovalerate dehydrogenase, putative / 3-methyl-2-oxobutanoate dehydrogenase, putative / branched-chain alpha-keto acid dehydrogenase E1 alpha subunit, putative (rxn31250_c), EC 1.2.4.4
   2-Oxo-3-methylvalerate + H+ + Lipoamide <=> S-(2-Methylbutanoyl)-dihydrolipoamide + CO2  (cytosol)
   Genes: sfc:Spiaf_2502

38. glutathione-disulfide reductase (rxn34789_c), EC 1.8.1.7
   NADH + H+ + Oxidized glutathione <=> NAD + 2 GSH  (cytosol)
   Genes: llm:llmg_2331

39. Purine-Nucleoside:Phosphate Ribosyltransferase (rxn01684_c), EC 2.4.2.1
   Purine + Ribose 1-phosphate => Nebularine + Phosphate  (cytosol)
   Genes: ols:Olsu_1422

40. 2-Propyn-1-al:NAD+ oxidoreductase (rxn32956_c), EC 1.2.1.3
   2-Propyn-1-al + H2O + NAD <=> Propynoate + NADH + 2 H+  (cytosol)
   Genes: crx:CRECT_2215

41. 3alpha,7alpha-Dihydroxy-5beta-cholestan-26-al:NAD+ oxidoreductase (rxn33557_c), EC 1.2.1.3
   3alpha,7alpha-Dihydroxy-5beta-cholestan-26-al + H2O + NAD <=> 3alpha,7alpha-Dihydroxy-5beta-cholestanate + NADH + 2 H+  (cytosol)
   Genes: crx:CRECT_2215

42. Atp:L-Selenomethione S-Adenosyltransferase (rxn03264_c), EC 2.5.1.6
   H2O + ATP + Selenomethionine <=> Se-Adenosylselenomethionine + Phosphate + PPi + H+  (cytosol)
   Genes: crx:CRECT_0755

43. ATP:N-acetyl-D-glucosamine 1-phosphotransferase (rxn15882_c), EC 2.7.1.162
   ATP + N-Acetyl-beta-D-glucosamine <=> 2-acetamido-2-deoxy-1-O-phosphonato-alpha-D-glucopyranose + ADP + H+  (cytosol)
   Genes: niy:FQ775_03470

44. Udp Glucose Nad 6 Oxidoreductase (rxn31394_c)
   H2O + NAD + UDP-glucose => NADH + 4 H+ + UDPglucuronate  (cytosol)
   Genes: crx:CRECT_1684

45. UDP-glucuronate:D-Man-alpha-(1->3)-D-Glc-beta-(1->4)-D-Glc-alpha-1-diphospho-ditrans,octacis-undecaprenol beta-1,2-glucuronyltransferase (rxn16580_c), EC 2.4.1.264
   D-Man-alpha-(1->3)-D-Glc-beta-(1->4)-D-Glc-alpha-1-diphospho-ditrans,octacis-undecaprenol + UDPglucuronate <=> D-GlcA-beta-(1->2)-D-Man-alpha-(1->3)-D-Glc-beta-(1->4)-D-Glc-alpha-1-diphospho-ditrans,octacis-undecaprenol + UDP  (cytosol)
   Genes: aace:A0U92_11530

46. CDP-Diacylglycerol pyrophostatase (n-C16:0) (rxn08202_c), EC 3.6.1.26
   CDP-1,2-dihexadecanoylglycerol + H2O <=> 1,2-dihexadecanoyl-sn-glycerol 3-phosphate + CMP + H+  (cytosol)

47. Phospholipase A1 (phosphatidate, n-C16:0) (periplasm) (rxn09126_c), EC 3.1.1.32
   H2O + 1,2-dihexadecanoyl-sn-glycerol 3-phosphate <=> H+ + Palmitate + 2-hexadecanoyl-sn-glycerol 3-phosphate  (cytosol)

48. Lysophospholipase L2 (2-acylglycerophosphotidate, n-C16:0) (rxn08820_c), EC 3.1.1.5
   2-hexadecanoyl-sn-glycerol 3-phosphate + H2O <=> 2 H+ + Glycerol-3-phosphate + Palmitate  (cytosol)

49. Lysophospholipase L1 (2-acylglycerophosphotidate, n-C18:0) (periplasm) (rxn08801_c), EC 3.1.1.5
   H2O + 1-octadecanoyl-sn-glycerol 3-phosphate <=> H+ + Glycerol-3-phosphate + ocdca  (cytosol)

50. glycerol-3-phosphate acyltransferase (C14:0) (rxn08547_c), EC 2.3.1.15
   Glycerol-3-phosphate + Myristoyl-ACP <=> 1-tetradecanoyl-sn-glycerol 3-phosphate + ACP  (cytosol)

51. 1-tetradecanoyl-sn-glycerol 3-phosphate O-acyltransferase (n-C14:0) (rxn08084_c), EC 2.3.1.51
   1-tetradecanoyl-sn-glycerol 3-phosphate + H+ + Myristoyl-ACP <=> 1,2-ditetradecanoyl-sn-glycerol 3-phosphate + ACP  (cytosol)

52. diacylglycerol kinase (n-C14:0) (rxn08295_c), EC 2.7.1.107
   1,2-Diacyl-sn-glycerol ditetradecanoyl + ATP <=> 1,2-ditetradecanoyl-sn-glycerol 3-phosphate + ADP  (cytosol)

53. CDP-Diacylglycerol pyrophostatase (n-C14:0) (rxn08200_c), EC 3.6.1.26
   CDP-1,2-ditetradecanoylglycerol + H2O <=> CMP + H+ + 1,2-ditetradecanoyl-sn-glycerol 3-phosphate  (cytosol)

54. Phosphatidylglycerol synthase (n-C16:0) (rxn09111_c), EC 2.7.8.5
   Glycerol-3-phosphate + CDP-1,2-dihexadecanoylglycerol <=> CMP + Phosphatidylglycerophosphate dihexadecanoyl  (cytosol)

55. Lipid composition (lipid_rxn)
   0.005 Phosphatidylglycerophosphate ditetradecanoyl + 0.005 Phosphatidylglycerophosphate dihexadecanoyl + 0.005 Diglucosyl-1,2 dimyristoylglycerol + 0.005 Monoglucosyl-1,2 dimyristoylglycerol + 0.005 Phosphatidylglycerol dioctadecanoyl + 0.005 Diglucosyl-1,2 dipalmitoylglycerol + 0.005 Monoglucosyl-1,2 dipalmitoylglycerol => Lipid  (cytosol)

56. Phosphatidylglycerol synthase (n-C14:0) (rxn09109_c), EC 2.7.8.5
   Glycerol-3-phosphate + CDP-1,2-ditetradecanoylglycerol <=> CMP + Phosphatidylglycerophosphate ditetradecanoyl  (cytosol)

57. Phospholipase A2 (phosphatidate, n-C18:0) (periplasm) (rxn09149_c), EC 3.1.1.4
   1,2-dioctadecanoyl-sn-glycerol 3-phosphate + H2O <=> ocdca + 1-octadecanoyl-sn-glycerol 3-phosphate + 2 H+  (cytosol)

58. diacylglycerol kinase (n-C16:0) (rxn34879_c), EC 2.7.1.107
   1,2-Diacyl-sn-glycerol dihexadecanoyl + ATP <=> ADP + 1,2-dihexadecanoyl-sn-glycerol 3-phosphate  (cytosol)

59. Hydrogen selenide:NADP+ oxidoreductase (rxn06418_c), EC 1.8.1.2
   3 H2O + 3 NADPH + Selenide <=> 3 NADP + 10 H+ + Selenite  (cytosol)

60. Nitrite:Nitrite Oxidoreductase (rxn16597_c), EC 1.7.6.1
   3 Nitrite <=> 2 NO + H2O + H+ + Nitrate  (cytosol)

61. Nitrite:(acceptor) oxidoreductase (rxn14173_c), EC 1.7.99.4
   H2O + Nitrite + 2 Cytochrome c3+ <=> Nitrate + 3 H+ + 2 Cytochrome c2+  (cytosol)
   Genes: crx:CRECT_0633

62. Cytochrome C Oxidase (rxn33884_c), EC 1.7.2.1, 1.9.3.1
   O2 + 4 H+ + 4 Cytochrome c2+ <=> 2 H2O + 4 Cytochrome c3+  (cytosol)
   Genes: oct:FTO60_14680 or hyr:BSY239_3393 or hhy:Halhy_4875

63. Ferrocytochrome C Oxygen Oxidoreductase (rxn31385_c)
   3 O2 + 12 H+ + 4 Cytochrome c2+ <=> 6 H2O + 4 Cytochrome c3+  (cytosol)

64. rxn40643_c, EC 1.14.14.47
   3 Reduced-flavodoxins + 4 O2 + 2 L-Arginine + 4 H+ <=> 3 Oxidized-flavodoxins + 4 H2O + 2 Citrulline + 2 NO  (cytosol)

65. RXN-10033 (rxn20819_c)
   NH3 + H+ + 5-Dehydroquinate => 4 H2O + ABEE  (cytosol)

66. Cofactor Pool (cofactor_rxn)
   0.005 Mn2+ + 0.005 Na+ + 0.005 K+ + 0.005 Cl- + 0.005 BIOT + 0.005 PAN + 0.005 Pyridoxol + 0.005 Folate + 0.005 Nicotinamide + 0.005 ABEE + 0.005 Riboflavin + 0.005 Thiamin + 0.005 Co2+ + 0.005 Mg + 0.005 Ca2+ + 0.005 Fe2+ + 0.005 Acetyl-CoA + 0.0005 CoA + 0.0005 FAD + 0.005 NAD + 0.005 NADH + 0.005 NADP + 0.005 NADPH + 0.005 ATP + 0.005 ADP + 0.5 Phosphate + 0.005 PPi + 0.005 GTP + 0.005 GDP => Cofactor Pool  (cytosol)

67. RNA transcription (rna_rxn)
   0.5 CTP + 0.5 UTP + 2 ATP + 0.5 GTP + H2O => RNA transcription + 2 ADP + 2 Phosphate + PPi  (cytosol)

68. DNA replication (dna_rxn)
   dATP + 0.5 dCTP + TTP + 0.5 dGTP + 4 ATP + H2O => DNA replication + 4 ADP + 4 Phosphate + PPi  (cytosol)

69. myristoyl-UDP-glucosyltransferase (monoglucosyl) (rxn10281_c)
   UDP-glucose + 1,2-Diacyl-sn-glycerol ditetradecanoyl <=> UDP + Monoglucosyl-1,2 dimyristoylglycerol  (cytosol)

70. myristoyl-UDP-glucosyltransferase (diglucosyl) (rxn10272_c)
   UDP-glucose + Monoglucosyl-1,2 dimyristoylglycerol <=> UDP + Diglucosyl-1,2 dimyristoylglycerol  (cytosol)

71. Sodium Pump (rxn18910_c), EC 3.6.3.9, 7.2.2.l
   2 K+ [extracellular] + H2O [extracellular] + ATP [cytosol] + 3 Na+ [extracellular] <=> ADP [cytosol] + Phosphate [cytosol] + H+ [cytosol] + 2 K+ [cytosol] + 3 Na+ [cytosol]

72. palmitoyl-UDP-glucosyltransferase (monoglucosyl) (rxn10280_c)
   UDP-glucose + 1,2-Diacyl-sn-glycerol dihexadecanoyl <=> UDP + Monoglucosyl-1,2 dipalmitoylglycerol  (cytosol)

73. palmitoyl-UDP-glucosyltransferase (diglucosyl) (rxn10271_c)
   Monoglucosyl-1,2 dipalmitoylglycerol + UDP-glucose <=> Diglucosyl-1,2 dipalmitoylglycerol + UDP  (cytosol)

74. biotin carboxylase (rxn34708_c), EC 6.3.4.14
   Holo-[carboxylase] + ATP + H2CO3 <=> Carboxybiotin-carboxyl-carrier protein + ADP + Phosphate + H+  (cytosol)
   Genes: crx:CRECT_0245

75. Acetyl-Coa Carboxylase (Biotin-Dependent) (rxn34705_c), EC 6.4.1.2
   Acetyl-CoA + Carboxybiotin-carboxyl-carrier protein <=> Malonyl-CoA + Holo-[carboxylase]  (cytosol)
   Genes: crx:CRECT_1794 or crx:CRECT_1973

76. B-Ketoacyl Synthetase (Octadecanoate) (rxn10029_c)
   16 NADPH + Acetyl-CoA + 23 H+ + 8 Malonyl-CoA => 7 H2O + 16 NADP + 9 CoA + 8 CO2 + ocdca  (cytosol)

77. B-Ketoacyl Synthetase (Palmitate, N-C16:0) (rxn05291_c)
   14 NADPH + Acetyl-CoA + 20 H+ + 7 Malonyl-CoA => 6 H2O + 14 NADP + 8 CoA + 7 CO2 + Palmitate  (cytosol)

78. b-ketoacyl synthetase (n-C18:1) (rxn10030_c)
   15 NADPH + Acetyl-CoA + 22 H+ + 8 Malonyl-CoA <=> 7 H2O + 15 NADP + 9 CoA + 8 CO2 + octadecenoate  (cytosol)

79. Fatty acid oxidation (octadecenoate) (rxn10643_c)
   octadecenoate + 8 H2O + ATP + 8 NAD + 9 CoA + 7 FAD <=> 8 NADH + PPi + AMP + 9 Acetyl-CoA + 9 H+ + 7 FADH2  (cytosol)

80. acetyl-CoA:phosphinothricin N-acetyltransferase (rxn15875_c), EC 2.3.1.183
   L-2-Amino-4-(hydroxymethylphosphinyl)butanoate + Acetyl-CoA <=> N-Acetylphinothricin + CoA + H+  (cytosol)
   Genes: scot:HBA18_07525

81. cardiolipin hydrolase (periplasm, n-C18:0) (rxn08224_c)
   cardiolipin tetraoctadecanoyl + H2O <=> Phosphatidylglycerol dioctadecanoyl + 1,2-dioctadecanoyl-sn-glycerol 3-phosphate  (cytosol)

82. cardiolipin synthase (periplasmic, n-C18:0) (rxn08231_c)
   2 Phosphatidylglycerol dioctadecanoyl <=> Glycerol + cardiolipin tetraoctadecanoyl  (cytosol)